The Consensus Genome-Scale Metabolic Model of Yeast (hongzhonglu/digital_cell_course): Transport [c, lp]
Organism: Saccharomyces cerevisiae S288C
34 reactions.

reaction | equation | compartment | EC | gene rule | PMID
ergosterol transport | ergosterol [cytoplasm] ⇌ ergosterol [lipid particle] | several | - | - | -
H+ diffusion | H+ [cytoplasm] ⇌ H+ [lipid particle] | several | - | - | -
coenzyme A: cytoplasm to LP | CoA [cytoplasm] ⇌ CoA [lipid particle] | several | - | - | 22672422
hexadecanoate (n-C16:0) transport, cytoplasm-lipid particle | palmitate [cytoplasm] ⇌ palmitate [lipid particle] | several | - | - | -
hexadecenoate (n-C16:1) transport, cytoplasm-lipid particle | palmitoleate [cytoplasm] ⇌ palmitoleate [lipid particle] | several | - | - | -
octadecanoate (n-C18:0) transport, cytoplasm-lipid particle | stearate [cytoplasm] ⇌ stearate [lipid particle] | several | - | - | -
octadecenoate (n-C18:1) transport, cytoplasm-lipid particle | oleate [cytoplasm] ⇌ oleate [lipid particle] | several | - | - | -
lauroyl-CoA transport, cytoplasm-lipid particle | lauroyl-CoA [cytoplasm] ⇌ lauroyl-CoA [lipid particle] | several | - | - | -
myristoyl-CoA transport, cytoplasm-lipid particle | myristoyl-CoA [cytoplasm] ⇌ myristoyl-CoA [lipid particle] | several | - | - | -
palmitoyl-CoA transport, cytoplasm-lipid particle | palmitoyl-CoA [cytoplasm] ⇌ palmitoyl-CoA [lipid particle] | several | - | - | -
palmitoleoyl-CoA transport, cytoplasm-lipid particle | palmitoleoyl-CoA(4-) [cytoplasm] ⇌ palmitoleoyl-CoA(4-) [lipid particle] | several | - | - | -
stearoyl-CoA transport, cytoplasm-lipid particle | stearoyl-CoA [cytoplasm] ⇌ stearoyl-CoA [lipid particle] | several | - | - | -
oleoyl-CoA transport, cytoplasm-lipid particle | oleoyl-CoA [cytoplasm] ⇌ oleoyl-CoA [lipid particle] | several | - | - | -
glycerol 3-phosphate transport, cytoplasm-lipid particle | glycerol 3-phosphate [cytoplasm] ⇌ glycerol 3-phosphate [lipid particle] | several | - | - | -
dihydroxyacetone phosphate transport, cytoplasm-lipid particle | dihydroxyacetone phosphate [cytoplasm] ⇌ dihydroxyacetone phosphate [lipid particle] | several | - | - | -
NADPH transport, cytoplasm-lipid particle | NADPH [cytoplasm] ⇌ NADPH [lipid particle] | several | - | - | -
NADP(+) transport, cytoplasm-lipid particle | NADP(+) [cytoplasm] ⇌ NADP(+) [lipid particle] | several | - | - | -
ATP transport, cytoplasm-lipid particle | ATP [cytoplasm] ⇌ ATP [lipid particle] | several | - | - | -
AMP transport, cytoplasm-lipid particle | AMP [cytoplasm] ⇌ AMP [lipid particle] | several | - | - | -
diphosphate transport, cytoplasm-lipid particle | diphosphate [cytoplasm] ⇌ diphosphate [lipid particle] | several | - | - | -
diglyceride (1-16:0, 2-16:1) transport, cytoplasm-lipid particle | diglyceride (1-16:0, 2-16:1) [cytoplasm] ⇌ diglyceride (1-16:0, 2-16:1) [lipid particle] | several | - | - | -
diglyceride (1-16:1, 2-16:1) transport, cytoplasm-lipid particle | diglyceride (1-16:1, 2-16:1) [cytoplasm] ⇌ diglyceride (1-16:1, 2-16:1) [lipid particle] | several | - | - | -
diglyceride (1-18:0, 2-16:1) transport, cytoplasm-lipid particle | diglyceride (1-18:0, 2-16:1) [cytoplasm] ⇌ diglyceride (1-18:0, 2-16:1) [lipid particle] | several | - | - | -
diglyceride (1-18:1, 2-16:1) transport, cytoplasm-lipid particle | diglyceride (1-18:1, 2-16:1) [cytoplasm] ⇌ diglyceride (1-18:1, 2-16:1) [lipid particle] | several | - | - | -
diglyceride (1-16:0, 2-18:1) transport, cytoplasm-lipid particle | diglyceride (1-16:0, 2-18:1) [cytoplasm] ⇌ diglyceride (1-16:0, 2-18:1) [lipid particle] | several | - | - | -
diglyceride (1-16:1, 2-18:1) transport, cytoplasm-lipid particle | diglyceride (1-16:1, 2-18:1) [cytoplasm] ⇌ diglyceride (1-16:1, 2-18:1) [lipid particle] | several | - | - | -
diglyceride (1-18:0, 2-18:1) transport, cytoplasm-lipid particle | diglyceride (1-18:0, 2-18:1) [cytoplasm] ⇌ diglyceride (1-18:0, 2-18:1) [lipid particle] | several | - | - | -
diglyceride (1-18:1, 2-18:1) transport, cytoplasm-lipid particle | diglyceride (1-18:1, 2-18:1) [cytoplasm] ⇌ diglyceride (1-18:1, 2-18:1) [lipid particle] | several | - | - | -
H2O transport, cytoplasm-lipid particle | H2O [cytoplasm] ⇌ H2O [lipid particle] | several | - | - | -
glycerol transport, lipid particle-cytoplasm | glycerol [lipid particle] ⇌ glycerol [cytoplasm] | several | - | - | -
docosanoyl-CoA transport, lipid particle-cytoplasm | docosanoyl-CoA [lipid particle] ⇌ docosanoyl-CoA [cytoplasm] | several | - | - | -
tetracosanoyl-CoA transport, lipid particle-cytoplasm | tetracosanoyl-CoA [lipid particle] ⇌ tetracosanoyl-CoA [cytoplasm] | several | - | - | -
hexacosanoyl-CoA transport, lipid particle-cytoplasm | hexacosanoyl-CoA [lipid particle] ⇌ hexacosanoyl-CoA [cytoplasm] | several | - | - | -
farnesyl diphosphate transport | farnesyl diphosphate [cytoplasm] ⇌ farnesyl diphosphate [lipid particle] | several | - | - | -